Gut microbiome atlas model msp_0017: alpha-Linolenic acid metabolism
Organism: Roseburia intestinalis (metagenomic species pangenome msp_0017)
4 reactions.
The model file names no subsystems; reactions are grouped by the subsystem or pathway that their identifiers have in BiGG, VMH, KEGG or MetaCyc, so a group may be only a fragment of its pathway.

1. rxn07677, EC 6.2.1.-
   ATP + CoA + H+ + OPC-8:0 → PPi + AMP + OPC8-CoA  (cytosol)

2. rxn07679, EC 4.2.1.17, 4.2.1.74
   H2O + trans-2-Enoyl-OPC8-CoA → 3-Hydroxy-OPC8-CoA  (cytosol)

3. rxn07683, EC 4.2.1.17, 4.2.1.74
   H2O + trans-2-Enoyl-OPC6-CoA → 3-Hydroxy-OPC6-CoA  (cytosol)

4. rxn07687, EC 4.2.1.17, 4.2.1.74
   H2O + trans-2-Enoyl-OPC4-CoA → 3-Hydroxy-OPC4-CoA  (cytosol)